Cardiolipin Biosynthesis CL(10:0/15:0/15:1(9Z)/22:1(9Z)) (PW004791)

Organism: Saccharomyces cerevisiae S288C
Source: YMDB

Proteins:
Probable 1-acyl-sn-glycerol-3-phosphate acyltransferase (SLC1, YDL052C, P33333); Glycerol-3-phosphate O-acyltransferase 1 (GPT1, YBL011W, P32784); Glycerol-3-phosphate O-acyltransferase 2 (GPT2, YKR067W, P36148); Lysophospholipid acyltransferase (ALE1, YOR175C, Q08548); CDP-diacylglycerol--glycerol-3-phosphate 3-phosphatidyltransferase (PGS1, YCL004W, P25578); Phosphatidate cytidylyltransferase (CDS1, YBR029C, P38221); Cardiolipin synthase (CRD1, YDL142C, Q07560); Lipase 5 (TGL5, YOR081C, Q12043); Lipase 4 (TGL4, YKR089C, P36165); Phosphatidylglycerophosphatase GEP4, mitochondrial (GEP4, YHR100C, P38812); Taz1p (N1NWI7); Cld1p (N1P9W4); Mitochondrial distribution and morphology protein 35 (MDM35, YKL053C-A, O60200); Mitochondrial distribution and morphology protein 10 (MDM10, YAL010C, P18409); Maintenance of mitochondrial morphology protein 1 (MMM1, YLL006W, P41800); Mitochondrial distribution and morphology protein 34 (MDM34, YGL219C, P53083); Phosphatidate cytidylyltransferase, mitochondrial (TAM41, YGR046W, P53230); Protein UPS1, mitochondrial (UPS1, YLR193C, Q05776); Lysophosphatidic acid:oleoyl-CoA acyltransferase 1 (LOA1, YPR139C, Q06508); Mitochondrial distribution and morphology protein 12 (MDM12, YOL009C, Q92328)

Metabolites:
Coenzyme A; Glycerol 3-phosphate; Pyrophosphate; LPA(16:0/0:0); Cytidine triphosphate; Palmityl-CoA; Dihydroxyacetone phosphate; Cytidine monophosphate; NADPH; NADP; hexadec-2-enoyl-CoA; palmitoyl-CoA; hydron; water; phosphate; PA(16:0/16:1(9Z)); CL(10:0/15:0/15:1(9Z)/22:1(9Z)); 1-MLCL(0:0/10:0/15:0/15:1(9Z)); 2-MLCL(10:0/15:0/15:1(9Z)/0:0); CDP-DG(10:0/15:0); CDP-DG(15:1(9Z)/22:1(9Z)); PA(10:0/15:0); PGP(16:0/16:0); PG(16:0/16:0); Glycerone phosphate

Reactions of these enzymes among the pathway's metabolites:
1. PA(10:0/15:0) + Hydrogen Ion + Cytidine triphosphate => Pyrophosphate + CDP-DG(10:0/15:0); enzyme: Phosphatidate cytidylyltransferase (CDS1), Phosphatidate cytidylyltransferase, mitochondrial (TAM41)
2. CDP-DG(10:0/15:0) + Glycerol 3-phosphate => PGP(16:0/16:0) + Hydrogen Ion + Cytidine monophosphate; enzyme: CDP-diacylglycerol--glycerol-3-phosphate 3-phosphatidyltransferase (PGS1)
3. PGP(16:0/16:0) + water => phosphate + PG(16:0/16:0); enzyme: Phosphatidylglycerophosphatase GEP4, mitochondrial (GEP4)
4. PG(16:0/16:0) + CDP-DG(15:1(9Z)/22:1(9Z)) => Cytidine monophosphate + Hydrogen Ion + CL(10:0/15:0/15:1(9Z)/22:1(9Z)); enzyme: Cardiolipin synthase (CRD1)
5. CL(10:0/15:0/15:1(9Z)/22:1(9Z)) => 1-MLCL(0:0/10:0/15:0/15:1(9Z)); enzyme: Cld1p (N1P9W4)
6. 2-MLCL(10:0/15:0/15:1(9Z)/0:0) => CL(10:0/15:0/15:1(9Z)/22:1(9Z)); enzyme: Taz1p (N1NWI7)